Cardiolipin Biosynthesis CL(a-13:0/i-16:0/i-16:0/i-22:0)[rac] (PW601193)

Organism: Bos taurus
Category: Metabolic
Propagated by homology from PW455956

Description:
Cardiolipin (CL) is an important component of the inner mitochondrial membrane where it constitutes about 20% of the total lipid composition. It is essential for the optimal function of numerous enzymes that are involved in mitochondrial energy metabolism (Wikipedia). Cardiolipin biosynthesis occurs mainly in the mitochondria, but there also exists an alternative synthesis route for CDP-diacylglycerol that takes place in the endoplasmic reticulum. This second route may supplement this pathway. All membrane-localized enzymes are coloured dark green in the image. First, dihydroxyacetone phosphate (or glycerone phosphate) from glycolysis is used by the cytosolic enzyme glycerol-3-phosphate dehydrogenase [NAD(+)] to synthesize sn-glycerol 3-phosphate. Second, the mitochondrial outer membrane enzyme glycerol-3-phosphate acyltransferase esterifies an acyl-group to the sn-1 position of sn-glycerol 3-phosphate to form 1-acyl-sn-glycerol 3-phosphate (lysophosphatidic acid or LPA). Third, the enzyme 1-acyl-sn-glycerol-3-phosphate acyltransferase converts LPA into phosphatidic acid (PA or 1,2-diacyl-sn-glycerol 3-phosphate) by esterifying an acyl-group to the sn-2 position of the glycerol backbone. PA is then transferred to the inner mitochondrial membrane to continue cardiolipin synthesis. Fourth, magnesium-dependent phosphatidate cytidylyltransferase catalyzes the conversion of PA into CDP-diacylglycerol. Fifth, CDP-diacylglycerol--glycerol-3-phosphate 3-phosphatidyltransferase synthesizes phosphatidylglycerophosphate (PGP). Sixth, phosphatidylglycerophosphatase and protein-tyrosine phosphatase dephosphorylates PGP to form phosphatidylglycerol (PG). Last, cardiolipin synthase catalyzes the synthesis of cardiolipin by transferring a phosphatidyl group from a second CDP-diacylglycerol to PG. It requires a divalent metal cation cofactor.

Reactions among these elements:
1. Dihydroxyacetone phosphate + NADH => Glycerol 3-phosphate + NAD; catalysed by Glycerol-3-phosphate dehydrogenase [NAD(+)], cytoplasmic (GPD1)
2. Anteisotridecanoyl-CoA + Glycerol 3-phosphate => Coenzyme A + LysoPA(a-13:0/0:0); catalysed by Glycerol-3-phosphate acyltransferase
3. LysoPA(a-13:0/0:0) + Isohexadecanoyl-CoA => PA(a-13:0/i-16:0) + Coenzyme A; catalysed by 1-Acyl-sn-glycerol-3-phosphate acyltransferase epsilon
4. Cytidine triphosphate + PA(a-13:0/i-16:0) => Pyrophosphate + CDP-DG(a-13:0/i-16:0); catalysed by Phosphatidate cytidylyltransferase 2
5. CDP-DG(a-13:0/i-16:0) + Glycerol 3-phosphate => PGP(a-13:0/i-16:0) + Cytidine monophosphate; catalysed by CDP-diacylglycerol--glycerol-3-phosphate 3-phosphatidyltransferase, mitochondrial

Proteins:
Glycerol-3-phosphate dehydrogenase [NAD(+)], cytoplasmic (GPD1, Q5EA88); Glycerol-3-phosphate dehydrogenase [NAD(+)], cytoplasmic (GPD1, Q2HJE6); Phosphatidate cytidylyltransferase 2 (CDS2, A0JNC1); CDP-diacylglycerol--glycerol-3-phosphate 3-phosphatidyltransferase, mitochondrial (PGS1, Q2KJ28); Glycerol-3-phosphate acyltransferase; 1-Acyl-sn-glycerol-3-phosphate acyltransferase epsilon; Phosphatidylglycerophosphatase and protein-tyrosine phosphatase 1; Cardiolipin synthase

Genes in the diagram:
GPAM, AGPAT4, PTPMT1, CRLS1

Metabolites:
Anteisotridecanoyl-CoA; CDP-DG(a-13:0/i-16:0); CDP-DG(i-16:0/i-22:0); Coenzyme A; Cytidine monophosphate; Cytidine triphosphate; Dihydroxyacetone phosphate; Glycerol 3-phosphate; Hydrogen Ion; Isohexadecanoyl-CoA; LysoPA(a-13:0/0:0); NAD; NADH; PA(a-13:0/i-16:0); PG(16:0/16:0); PGP(a-13:0/i-16:0); Phosphate; Pyrophosphate; Water